4-hydroxyacetophenone degradation in an organism or community that the file does not name
Subsystem of ccme_p (ZOROLOLO/Chroococcidiopsis_GEM), a genome-scale metabolic model of an organism or community that the file does not name. It holds 4 reactions and 3 genes.

1. 4-Hydroxymuconic-semialdehyde:NAD+ oxidoreductase, EC 1.2.1.61
   H2O + NAD + 4-Hydroxymuconic semialdehyde → 2 H+ + NADH + Maleylacetate  (cytosol)
   Genes: NZ_CP083761_1_3811 or NZ_CP083761_1_3982 or NZ_CP083761_1_847

2. 3-oxoadipate:NAD+ oxidoreductase, EC 1.3.1.32
   H+ + NADH + Maleylacetate → NAD + 3-Oxoadipate  (cytosol)
   Genes: NZ_CP083761_1_3811 or NZ_CP083761_1_3982 or NZ_CP083761_1_847

3. 3-oxoadipate:NADP+ oxidoreductase, EC 1.3.1.32
   H+ + NADPH + Maleylacetate → NADP + 3-Oxoadipate  (cytosol)
   Genes: NZ_CP083761_1_3811 or NZ_CP083761_1_3982 or NZ_CP083761_1_847

4. maleylacetate reductase, EC 1.3.1.32
   H+ + NADH + 5-Methylmaleylacetate → NAD + 2-Methyl-3-oxoadipate  (cytosol)
   Genes: NZ_CP083761_1_3811 or NZ_CP083761_1_3982 or NZ_CP083761_1_847